One subsystem of Lactobacillus rhamnosus strain Lrh27 (Tjmoutinho/Lactobacillus), a genome-scale metabolic model of Lacticaseibacillus rhamnosus: 45 reactions and 39 genes.
The model file names no subsystems; reactions are grouped by the subsystem or pathway that their identifiers have in BiGG, VMH, KEGG or MetaCyc, so a group may be only a fragment of its pathway.

- ATP + CMP + H+ ⇌ ADP + CDP in the cytosol. ATP:CMP phosphotransferase (EC 2.7.4.14, 2.7.4.25), encoded by 47715_._159_._peg_._318.
- CDP + trdrd → H2O + dCDP + trdox in the cytosol. 2'-Deoxycytidine diphosphate:oxidized-thioredoxin 2'-oxidoreductase (EC 1.17.4.1), encoded by 47715_._159_._peg_._1846 and 47715_._159_._peg_._1847 and 47715_._159_._peg_._2553.
- ATP + dCDP ⇌ ADP + dCTP in the cytosol. ATP:dCDP phosphotransferase (EC 2.7.4.6), encoded by 47715_._159_._peg_._2563.
- 2 H2O + dCTP ⇌ PPi + NH3 + H+ + dUMP in the cytosol. dCTP aminohydrolase (dUMP-forming) (EC 3.5.4.30), encoded by 47715_._159_._peg_._3025 or 47715_._159_._peg_._3026.
- ATP + Deoxyuridine ⇌ ADP + H+ + dUMP in the cytosol. ATP:deoxyuridine 5'-phosphotransferase (EC 2.7.1.21), encoded by 47715_._159_._peg_._2331.
- ATP + H+ + dUMP ⇌ ADP + dUDP in the cytosol. ATP:dUMP phosphotransferase (EC 2.7.4.4, 2.7.4.9), encoded by 47715_._159_._peg_._811.
- ATP + dUDP ⇌ ADP + dUTP in the cytosol. ATP:dUDP phosphotransferase (EC 2.7.4.6), encoded by 47715_._159_._peg_._2563.
- H2O + dUTP → PPi + 2 H+ + dUMP in the cytosol. dUTP nucleotidohydrolase (EC 3.6.1.19, 3.6.1.23), encoded by 47715_._159_._peg_._2064 or 47715_._159_._peg_._2483.
- 5-10-Methylenetetrahydrofolate + dUMP → dTMP + Dihydrofolate in the cytosol. 5,10-Methylenetetrahydrofolate:dUMP C-methyltransferase (EC 2.1.1.45), encoded by 47715_._159_._peg_._308.
- ATP + Thymidine ⇌ ADP + H+ + dTMP in the cytosol. ATP:thymidine 5'-phosphotransferase (EC 2.7.1.21), encoded by 47715_._159_._peg_._2331.
- ATP + H+ + dTMP ⇌ ADP + dTDP in the cytosol. ATP:dTMP phosphotransferase (EC 2.7.4.12, 2.7.4.13, 2.7.4.9), encoded by 47715_._159_._peg_._1031.
- ATP + dTDP ⇌ ADP + TTP in the cytosol. ATP:dTDP phosphotransferase (EC 2.7.4.6), encoded by 47715_._159_._peg_._2563.
- ATP + H+ + dCMP ⇌ ADP + dCDP in the cytosol. ATP:dCMP phosphotransferase (EC 2.7.4.14, 2.7.4.25), encoded by 47715_._159_._peg_._318.
- NADPH + H+ + trdox ⇌ NADP + trdrd in the cytosol. NADPH:oxidized-thioredoxin oxidoreductase (EC 1.6.4.5, 1.8.1.9), encoded by 47715_._159_._peg_._2209 or 47715_._159_._peg_._255.
- CTP + trdrd → H2O + dCTP + trdox in the cytosol. 2'-Deoxyuridine 5'-triphosphate:oxydized-thioredoxin 2'-oxidoreductase (EC 1.17.4.2), encoded by 47715_._159_._peg_._1558.
- UTP + trdrd → H2O + dUTP + trdox in the cytosol. 2'-Deoxyuridine 5'-triphosphate:oxydized-thioredoxin 2'-oxidoreductase (EC 1.17.4.2), encoded by 47715_._159_._peg_._1558.
- UDP + trdrd → H2O + dUDP + trdox in the cytosol. 2'-Deoxyuridine 5'-diphosphate:oxidized-thioredoxin 2'-oxidoreductase (EC 1.17.4.1), encoded by 47715_._159_._peg_._1846 and 47715_._159_._peg_._1847 and 47715_._159_._peg_._2553.
- ATP + CDP ⇌ ADP + CTP in the cytosol. ATP:CDP phosphotransferase (EC 2.7.4.6), encoded by 47715_._159_._peg_._2563.
- ATP + NH3 + UTP ⇌ ADP + Phosphate + CTP + 2 H+ in the cytosol. UTP:ammonia ligase(ADP-forming) (EC 6.3.4.2), encoded by 47715_._159_._peg_._1584 or 47715_._159_._peg_._549.
- H2O + H+ + dCMP → NH3 + dUMP in the cytosol. dCMP aminohydrolase (EC 3.5.4.12), encoded by 47715_._159_._peg_._1834.
- H2O + S-Dihydroorotate ⇌ H+ + N-Carbamoyl-L-aspartate in the cytosol. (S)-Dihydroorotate amidohydrolase (EC 3.5.2.3), encoded by 47715_._159_._peg_._2375 or 47715_._159_._peg_._2376.
- ITP + Cytidine ⇌ CMP + H+ + IDP in the cytosol. ITP:cytidine 5'-phosphotransferase (EC 2.7.1.48), encoded by 47715_._159_._peg_._318.
- ITP + Uridine ⇌ H+ + IDP + UMP in the cytosol. ITP:uridine 5'-phosphotransferase (EC 2.7.1.48), encoded by 47715_._159_._peg_._851.
- GTP + Uridine ⇌ GDP + H+ + UMP in the cytosol. GTP:uridine 5'-phosphotransferase (EC 2.7.1.48), encoded by 47715_._159_._peg_._851.
- ATP + H+ + UMP ⇌ ADP + UDP in the cytosol. ATP:UMP phosphotransferase (EC 2.7.4.14, 2.7.4.22, 2.7.4.4), encoded by 47715_._159_._peg_._1401 or 47715_._159_._peg_._811.
- ATP + Uridine ⇌ ADP + H+ + UMP in the cytosol. ATP:uridine 5'-phosphotransferase (EC 2.7.1.48), encoded by 47715_._159_._peg_._851.
- GTP + Cytidine ⇌ GDP + CMP + H+ in the cytosol. GTP:cytidine 5'-phosphotransferase (EC 2.7.1.-, 2.7.1.48), encoded by 47715_._159_._peg_._851.
- H2O + 2',3'-Cyclic CMP → H+ + 3'-CMP in the cytosol. 2',3'-Cyclic CMP 3'-nucleotidohydrolase (EC 3.1.4.16), encoded by 47715_._159_._peg_._336.
- H2O + 2',3'-Cyclic UMP → H+ + 3'-UMP in the cytosol. 2',3'-Cyclic UMP 3'-nucleotidohydrolase (EC 3.1.4.16), encoded by 47715_._159_._peg_._336.
- H2O + 2 ATP + L-Glutamine + H2CO3 → 2 ADP + Phosphate + L-Glutamate + 2 H+ + Carbamoylphosphate in the cytosol. hydrogen-carbonate:L-glutamine amido-ligase (ADP-forming, carbamate-phosphorylating) (EC 6.3.5.5), encoded by 47715_._159_._peg_._2377 and 47715_._159_._peg_._2378.
- L-Aspartate + Carbamoylphosphate → Phosphate + H+ + N-Carbamoyl-L-aspartate in the cytosol. Carbamoyl-phosphate:L-aspartate carbamoyltransferase (EC 2.1.3.2), encoded by 47715_._159_._peg_._2374.
- ATP + Cytidine ⇌ ADP + CMP + H+ in the cytosol. ATP:cytidine 5'-phosphotransferase (EC 2.7.1.-, 2.7.1.213, 2.7.1.48), encoded by 47715_._159_._peg_._851.
- H2O + H+ + Deoxycytidine → NH3 + Deoxyuridine in the cytosol. Deoxycytidine aminohydrolase (EC 3.5.4.14, 3.5.4.5), encoded by (47715_._159_._peg_._3025 or 47715_._159_._peg_._3026) or 47715_._159_._peg_._820.
- Phosphate + Deoxyuridine ⇌ Uracil + deoxyribose-1-phosphate in the cytosol. deoxyuridine:orthophosphate 2-deoxy-D-ribosyltransferase (EC 2.4.2.1, 2.4.2.23, 2.4.2.3), encoded by 47715_._159_._peg_._1202 or 47715_._159_._peg_._1086.
- Uracil + ribose-5-phosphate → H2O + Pseudouridine 5'-phosphate in the cytosol. uracil hydro-lyase (adding D-ribose 5-phosphate;pseudouridine-5'-phosphate-forming) (EC 3.2.-.-, 4.2.1.70), encoded by 47715_._159_._peg_._1858 and 47715_._159_._peg_._2466 and 47715_._159_._peg_._324.
- Uracil + PRPP → PPi + H+ + UMP in the cytosol. UMP:diphosphate phospho-alpha-D-ribosyltransferase (EC 2.4.2.9), encoded by 47715_._159_._peg_._2324 and 47715_._159_._peg_._2372.
- Phosphate + Uridine ⇌ Uracil + Ribose 1-phosphate in the cytosol. Uridine:phosphate alpha-D-ribosyltransferase (EC 2.4.2.2, 2.4.2.3), encoded by 47715_._159_._peg_._1086.
- Phosphate + Cytidine ⇌ Cytosine + Ribose 1-phosphate in the cytosol. Cytidine:orthophosphate alpha-D-ribosyltransferase (EC 2.4.2.2), encoded by 47715_._159_._peg_._1086.
- O2 + S-Dihydroorotate → H2O2 + Orotate in the cytosol. (S)-dihydroorotate:fumarate oxidoreductase (EC 1.3.3.1, 1.3.98.1), encoded by 47715_._159_._peg_._2714.
- PRPP + Orotate → PPi + H+ + Orotidylic acid in the cytosol. Orotidine-5'-phosphate:diphosphate phospho-alpha-D-ribosyl-transferase (EC 2.4.2.10), encoded by 47715_._159_._peg_._2381 or 47715_._159_._peg_._1863.
- H+ + Orotidylic acid → CO2 + UMP in the cytosol. orotidine-5'-phosphate carboxy-lyase (UMP-forming) (EC 4.1.1.23), encoded by 47715_._159_._peg_._2380.
- H2O + H+ + Cytidine → NH3 + Uridine in the cytosol. Cytidine aminohydrolase (EC 3.5.4.5), encoded by (47715_._159_._peg_._3025 or 47715_._159_._peg_._3026) or 47715_._159_._peg_._820.
- ATP + UDP ⇌ ADP + UTP in the cytosol. ATP:UDP phosphotransferase (EC 2.7.4.6), encoded by 47715_._159_._peg_._2563.
- H2O + ATP + L-Glutamine + UTP → ADP + Phosphate + L-Glutamate + CTP + 2 H+ in the cytosol. UTP:L-glutamine amido-ligase (ADP-forming) (EC 6.3.4.2), encoded by 47715_._159_._peg_._1584 or 47715_._159_._peg_._549.
- UTP + Cytidine ⇌ UDP + CMP + H+ in the cytosol. UTP:cytidine 5'-phosphotransferase (EC 2.7.1.48), encoded by 47715_._159_._peg_._851.

Genes: 47715_._159_._peg_._318, 47715_._159_._peg_._2563, 47715_._159_._peg_._1558, 47715_._159_._peg_._2380, 47715_._159_._peg_._1834, 47715_._159_._peg_._2381, 47715_._159_._peg_._1863, 47715_._159_._peg_._2375, 47715_._159_._peg_._2376, 47715_._159_._peg_._851, 47715_._159_._peg_._336, 47715_._159_._peg_._2331, 47715_._159_._peg_._1858, 47715_._159_._peg_._2466, 47715_._159_._peg_._324, 47715_._159_._peg_._2324, 47715_._159_._peg_._2372, 47715_._159_._peg_._1584, 47715_._159_._peg_._549, 47715_._159_._peg_._2374, 47715_._159_._peg_._2377, 47715_._159_._peg_._2378, 47715_._159_._peg_._3025, 47715_._159_._peg_._3026, 47715_._159_._peg_._1086, 47715_._159_._peg_._811, 47715_._159_._peg_._820, 47715_._159_._peg_._2714, 47715_._159_._peg_._1846, 47715_._159_._peg_._1847, 47715_._159_._peg_._2553, 47715_._159_._peg_._1401, 47715_._159_._peg_._1202, 47715_._159_._peg_._2064, 47715_._159_._peg_._2483, 47715_._159_._peg_._1031, 47715_._159_._peg_._2209, 47715_._159_._peg_._255, 47715_._159_._peg_._308

Subsystem: Pyrimidine metabolism